metaCycRxns (SysBioChalmers/RAVEN): L-isoleucine degradation II
Organism: an organism or community that the file does not name
3 reactions.

1. L-Isoleucine:2-oxoglutarate aminotransferase, EC 2.6.1.42
   2-Oxoglutarate + L-Isoleucine <-> 3MOP + L-Glutamate

2. (3S)-3-Methyl-2-oxopentanoate carboxy-lyase, EC 4.1.1.72
   3MOP + H+ -> CO2 + 2-Methylbutanal

3. RXN-7694, EC 1.1.1.1
   2-Methylbutanal + NADH + H+ -> 2-methyl butanol-1 + NAD